Pentose and glucuronate interconversions in Limosilactobacillus mucosae LM1
Subsystem of Lactobacillus mucosae LM1 (Tjmoutinho/Lactobacillus), a genome-scale metabolic model of Limosilactobacillus mucosae LM1. It holds 11 reactions and 16 genes.
The model file names no subsystems; reactions are grouped by the subsystem or pathway that their identifiers have in BiGG, VMH, KEGG or MetaCyc, so a group may be only a fragment of its pathway.

- ATP + D-Ribulose <=> ADP + H+ + D-Ribulose5-phosphate in the cytosol. ATP:D-ribulose 5-phosphotransferase (EC 2.7.1.16, 2.7.1.47), encoded by 1130798_._3_._peg_._1192 or 1130798_._3_._peg_._747.
- Xylose <=> D-Lyxulose in the cytosol. D-xylose aldose-ketose-isomerase (EC 5.3.1.5), encoded by 1130798_._3_._peg_._1208 or 1130798_._3_._peg_._1187.
- ATP + D-Lyxulose <=> ADP + H+ + D-Xylulose5-phosphate in the cytosol. ATP:D-xylulose 5-phosphotransferase (EC 2.7.1.17), encoded by 1130798_._3_._peg_._1207 or 1130798_._3_._peg_._1594.
- L-ribulose-5-phosphate <=> D-Xylulose5-phosphate in the cytosol. L-ribulose-5-phosphate 4-epimerase (EC 5.1.3.4), encoded by 1130798_._3_._peg_._1191 or 1130798_._3_._peg_._1592.
- UTP + Glucose-1-phosphate <=> PPi + UDP-glucose in the cytosol. UTP:alpha-D-glucose-1-phosphate uridylyltransferase (EC 2.7.7.9), encoded by 1130798_._3_._peg_._1280.
- NAD + 2-keto-3-deoxygluconate <=> NADH + H+ + 2,5-Diketo-3-deoxy-D-gluconate in the cytosol. 2-Dehydro-3-deoxy-D-gluconate:NAD+ 5-oxidoreductase (EC 1.1.1.125, 1.1.1.127), encoded by 1130798_._3_._peg_._62 or 1130798_._3_._peg_._62.
- NADP + L-Lyxitol <=> NADPH + H+ + L-Arabinose in the cytosol. L-Arabitol:NADP+ 1-oxidoreductase (EC 1.1.1.21), encoded by 1130798_._3_._peg_._1182 or 1130798_._3_._peg_._1614 or 1130798_._3_._peg_._1667.
- L-Arabinose <=> L-Ribulose in the cytosol. L-Arabinose aldose-ketose-isomerase (EC 5.3.1.4), encoded by 1130798_._3_._peg_._1188.
- ATP + L-Ribulose <=> ADP + H+ + L-ribulose-5-phosphate in the cytosol. ATP:L-ribulose 5-phosphotransferase (EC 2.7.1.16), encoded by 1130798_._3_._peg_._1192.
- L-ribulose-5-phosphate <=> L-Xylulose 5-phosphate in the cytosol. L-ribulose-5-phosphate 3-epimerase (EC 5.-.-.-, 5.1.3.1, 5.1.3.22), encoded by 1130798_._3_._peg_._1409.
- L-Xylulose 1-phosphate <=> Glycerone-phosphate + Glycolaldehyde in the cytosol. L-xylulose 1-phosphate glycolaldehyde-lyase (glycerone-phosphate-forming) (EC 4.1.2.19), encoded by 1130798_._3_._peg_._1655.